AGORA2 Bacteroides fragilis CL07T12C05: Zeatin biosynthesis
Organism: Bacteroides fragilis CL07T12C05
3 reactions and 3 genes.

1. 2-Isopentenyl-diphosphate:ATP delta2-isopentenyltransferase (2IPDPIPT)
   ATP + Dimethylallyl diphosphate + H+ <=> Isopentenyladenosine-5-triphosphate + Diphosphate  (cytosol)
   Genes: HMPREF1056_RS19555 or WP_005796563.1

2. 2-Isopentenyl-diphosphate:ADP delta2-isopentenyltransferase (IPDPIPT)
   ADP + Dimethylallyl diphosphate + H+ <=> Isopnetenyladenosine-5-diphosphate + Diphosphate  (cytosol)
   Genes: WP_005796563.1 or HMPREF1056_RS19555

3. Thiazole tautomerase (TenI) (THZT)
   2-[(2R,5Z)-2-Carboxy-4-methylthiazol-5(2H)-ylidene]ethyl phosphate <=> 4-Methyl-5-[2-(phosphonooxy)ethyl]-1,3-thiazole-2-carboxylate  (cytosol)
   Genes: 997883.3.2845_3.peg